# Exopolysaccharide biosynthesis - Listeria monocytogenes J0161
KEGG pathway lmj00543
Organism: Listeria monocytogenes J0161 (Prokaryotes > Bacteria > Bacilli > Listeria)
Derived from the reference map by orthology, which does not show that the pathway is active here.
Class: Metabolism > Glycan biosynthesis and metabolism

Extracellular polysaccharides or exopolysaccharides (EPS) are diverse macromolecules synthesized by microorganisms and secreted into the surrounding environment. Major parts of biofilms for bacterial communities are formed by exopolysaccharides, such as colonic acid, alginate, Psl polysaccharide, poly-N-acetyl-glucosamine and vibrio polysaccharide. Other examples of EPSs include amylovoran and stewartan in plant-pathogenic bacteria, as well as industrially used xanthan.

Genes:
- LMOG_00769: llm protein [K02851; EC 2.7.8.33, 2.7.8.35]
- LMOG_02343: glycosyl transferase [K02851; EC 2.7.8.33, 2.7.8.35]
- LMOG_02599: serine O-acetyltransferase [K00640; EC 2.3.1.30]
